Cardiolipin Biosynthesis CL(15:1(9Z)/15:1(11Z)/16:1(9Z)/22:1(11Z)) (SMP0011303, PW012161)

Organism: Saccharomyces cerevisiae
Category: Metabolite Pathway / Metabolic

Description:
The biosynthesis of cardiolipin (CL) begins in the endoplasmic reticulum. Glycerone phosphate interacts with an NADPH resulting in the release of NADP and glycerol 3-phosphate. Glycerol 3-phosphate reacts with glycerol-3-phosphate O-acyltransferase resulting in the release of 1-acyl-sn-glycerol 3-phosphate (lysophosphatidic acid or LysoPA). The resulting compound reacts with an acyl-CoA via lysophosphatidate acyltransferase, resulting in the release of a phosphatidic acid (PA or 1,2-diacyl-sn-glycerol 3-phosphate). Phosphatidic acid is transported to the mitochondrial outer membrane. Once in, it gets transported into the mitochondrial inner membrane. The phosphatidic acid reacts with cytidine triphosphate through a phosphatidate cytidyltransferase resulting in the release of a CDP-diacylglycerol (CDP-DG). The resulting compound reacts with a glycerol 3-phosphate through a CDP-diacylglycerol-glycerol-3-phosphate 3-phosphatidyltransferase resulting in the release of cytidine monophosphate and phosphatidylglycerophosphate (PGP). PGP reacts with phosphatidylglycerophosphatase GEP4 resulting in the release of phosphatidylglycerol (PG). PG reacts with a CDP-DG through a cardiolipin synthase resulting in the release of CL and cytidine monophosphate. Cardiolipin remodelling begins with the removal of an acyl chain to form 1-monolysocardiolipin (1-MLCL) via the lipase Cld1p. This is followed by the enzyme Taz1p transferring an acyl chain from a phospholipid (e.g. phosphatidylcholine) to reform cardiolipin.

Reactions:
1. Hydrogen Ion + Glycerone phosphate + NADPH => NADP + Glycerol 3-phosphate
2. (2E)-Hexadecenoyl-CoA + Glycerol 3-phosphate => Coenzyme A + 1-palmitoylglycerol 3-phosphate; catalysed by Glycerol-3-phosphate O-acyltransferase (GPT2, SCT1)
3. Palmityl-CoA + 1-palmitoylglycerol 3-phosphate => Coenzyme A + PA(15:1(9Z)/15:1(11Z)); catalysed by oleoyl-CoA: lysophosphatidate acyltransferase (LOA1, ALE1, TGL4, SLC1, TGL5)
4. Transport: PA(15:1(9Z)/15:1(11Z)) [Mitochondrial Outer Membrane] => PA(15:1(9Z)/15:1(11Z)) [Inner Membrane]; transporter: Ups1/Mdm35p heterodimer (UPS1, MDM35)
5. Transport: PA(15:1(9Z)/15:1(11Z)) [Endoplasmic Reticulum] => PA(15:1(9Z)/15:1(11Z)) [Mitochondrial Outer Membrane]; transporter: ERMES COMPLEX (MMM1, MDM12, MDM10, MDM34)
6. PA(15:1(9Z)/15:1(11Z)) + Cytidine triphosphate + Hydrogen Ion => CDP-DG(15:1(9Z)/15:1(11Z)) + Pyrophosphate; catalysed by Phosphatidate cytidylyltransferase (CDS1, TAM41); EC 2.7.7.41
7. CDP-DG(15:1(9Z)/15:1(11Z)) + Glycerol 3-phosphate => Cytidine monophosphate + Hydrogen Ion + PGP(15:1(9Z)/15:1(11Z)); catalysed by CDP-diacylglycerol--glycerol-3-phosphate 3-phosphatidyltransferase (PGS1); EC 2.7.8.5
8. Water + PGP(15:1(9Z)/15:1(11Z)) => PG(15:1(9Z)/15:1(11Z)) + Phosphate; catalysed by Phosphatidylglycerophosphatase GEP4, mitochondrial (GEP4); EC 3.1.3.27
9. PG(15:1(9Z)/15:1(11Z)) + CDP-DG(16:0/16:0) => Cytidine monophosphate + CL(15:1(9Z)/15:1(11Z)/16:1(9Z)/22:1(11Z)) + Hydrogen Ion; catalysed by Cardiolipin synthase (CMP-forming) (CRD1); EC 2.7.8.41
10. CL(15:1(9Z)/15:1(11Z)/16:1(9Z)/22:1(11Z)) => CL(15:1(9Z)/15:1(11Z)/16:1(9Z)/22:1(11Z)) (the change is not specified)
11. CL(15:1(9Z)/15:1(11Z)/16:1(9Z)/22:1(11Z)) => 1-MLCL(0:0/16:0/16:0/16:0); catalysed by lipase Cldp1 (CENPK1137D_3078)
12. 1-MLCL(0:0/16:0/16:0/16:0) => 2-MLCL(16:0/16:0/16:0/0:0)
13. 2-MLCL(16:0/16:0/16:0/0:0) => 2-MLCL(16:0/16:0/16:0/0:0) (the change is not specified)
14. 2-MLCL(16:0/16:0/16:0/0:0) => CL(15:1(9Z)/15:1(11Z)/16:1(9Z)/22:1(11Z)); catalysed by transacylase Taz1p (CENPK1137D_1833)

Proteins:
Glycerol-3-phosphate O-acyltransferase 2 (GPT2, P36148); Glycerol-3-phosphate O-acyltransferase 1 (SCT1, P32784); acyl-CoA:lyso-phospholipid acyltransferase (ALE1, Q08548); Probable 1-acyl-sn-glycerol-3-phosphate acyltransferase (SLC1, P33333); Lipase 4 (TGL4, P36165); Lysophosphatidic acid:oleoyl-CoA acyltransferase 1 (LOA1, Q06508); Lipase 5 (TGL5, Q12043); CDP-diacylglycerol--glycerol-3-phosphate 3-phosphatidyltransferase (PGS1, P25578); Phosphatidate cytidylyltransferase, mitochondrial (TAM41, P53230); Phosphatidylglycerophosphatase GEP4, mitochondrial (GEP4, P38812); Protein UPS1, mitochondrial (UPS1, Q05776); Mitochondrial distribution and morphology protein 34 (MDM34, P53083); Phosphatidate cytidylyltransferase (CDS1, P38221); Mitochondrial distribution and morphology protein 35 (MDM35, O60200); Maintenance of mitochondrial morphology protein 1 (MMM1, P41800); Mitochondrial distribution and morphology protein 10 (MDM10, P18409); Mitochondrial distribution and morphology protein 12 (MDM12, Q92328); Cardiolipin synthase (CMP-forming) (CRD1, Q07560); lipase Cldp1 (CENPK1137D_3078, N1P9W4); transacylase Taz1p (CENPK1137D_1833, N1NWI7)

Metabolites:
(2E)-Hexadecenoyl-CoA; 1-MLCL(0:0/16:0/16:0/16:0); 1-palmitoylglycerol 3-phosphate; 2-MLCL(16:0/16:0/16:0/0:0); CDP-DG(15:1(9Z)/15:1(11Z)); CDP-DG(16:0/16:0); CL(15:1(9Z)/15:1(11Z)/16:1(9Z)/22:1(11Z)); Coenzyme A; Cytidine monophosphate; Cytidine triphosphate; Glycerol 3-phosphate; Glycerone phosphate; Hydrogen Ion; NADP; NADPH; PA(15:1(9Z)/15:1(11Z)); PG(15:1(9Z)/15:1(11Z)); PGP(15:1(9Z)/15:1(11Z)); Palmityl-CoA; Phosphate; Pyrophosphate; Water

References:
PMID 8196651, PMID 7961476, PMID 15210723, PMID 7476212, PMID 8789261, PMID 9169874, PMID 11544256, PMID 8196765, PMID 24374639, PMID 7608137, PMID 1332308, PMID 8972579, PMID 8203164